AGORA2 Enterococcus faecium HF50106: Pyruvate metabolism
Organism: Enterococcus faecium HF50106
18 reactions and 19 genes.

- Acetaldehyde + CoA + NAD+ ⇌ Acetyl-CoA + H+ + NADH in the cytosol. acetaldehyde dehydrogenase (acetylating) (EC 1.2.1.10), encoded by SS1_RS04280.
- Acetyl-CoA + Carboxybiotin-carboxyl-carrier protein → Holocarboxylase (biotin covalent bound to Lys residue of apoC) + Malonyl-CoA in the cytosol. Acetyl-CoA:carbon-dioxide ligase (ADP-forming) (EC 6.4.1.2), encoded by SS1_RS09830 and SS1_RS09825.
- Acetyl-CoA + CO2 + Reduced ferredoxin ⇌ CoA + Oxidized ferredoxin + H+ + Pyruvate in the cytosol. Pyruvate-flavodoxin oxidoreductase (EC 1.2.7.-) (EC 1.2.7.1), encoded by SS1_RS05890.
- D-lactate + NAD+ ⇌ H+ + NADH + Pyruvate in the cytosol. D-Lactate Dehydrogenase (EC 1.1.1.28), encoded by SS1_RS08015 or SS1_RS15185.
- CoA + Pyruvate → Acetyl-CoA + Formate in the cytosol. pyruvate formate lyase (EC 2.3.1.54), encoded by SS1_RS08165 or SS1_RS08160.
- Acetyl-CoA + phosphate ⇌ Acetyl phosphate + CoA in the cytosol. phosphotransacetylase (EC 2.3.1.8), encoded by SS1_RS11420.
- Acetate + ATP ⇌ Acetyl phosphate + ADP in the cytosol. acetate kinase (EC 2.7.2.1), encoded by SS1_RS12555.
- H+ + O2 + phosphate + Pyruvate → Acetyl phosphate + CO2 + Hydrogen peroxide in the cytosol. pyruvate oxidase (EC 1.2.3.3), encoded by SS1_RS03460.
- D-Glyceraldehyde + H+ + NADH ⇌ Glycerol + NAD+ in the cytosol. alcohol dehydrogenase (glycerol) (EC 1.1.1.1), encoded by SS1_RS04280.
- glycerone + Phosphoenolpyruvate → Dihydroxyacetone phosphate + Pyruvate in the cytosol. Dihydroxyacetone phosphotransferase (EC 2.7.1.121), encoded by SS1_RS05025 or SS1_RS05025 or SS1_RS05035 or SS1_RS05030.
- Dihydroxyacetone phosphate → methylglyoxal + phosphate in the cytosol. Methylglyoxal Synthase (EC 4.2.3.3), encoded by SS1_RS13515.
- Reduced glutathione + methylglyoxal → (R)-S-lactoylglutathionate(1-) in the cytosol. Lactoylglutathione Lyase (EC 4.4.1.5), encoded by SS1_RS11035.
- H2O + (R)-S-lactoylglutathionate(1-) → Reduced glutathione + H+ + D-lactate in the cytosol. Hydroxyacylglutathione Hydrolase (EC 3.1.2.6), encoded by SS1_RS07660.
- 2 Ferricytochrome c + D-lactate → 2 Ferrocytochrome C + 2 H+ + Pyruvate in the cytosol. D-Lactate dehydrogenase irreversible (EC 1.1.2.4, 1.1.2.5), encoded by SS1_RS08015 or SS1_RS15185.
- D-lactate + Ubiquinone-8 → Pyruvate + Ubiquinol-8 in the cytosol. D-lactate dehydrogenase (EC 1.1.2.4), encoded by SS1_RS08015 or SS1_RS15185.
- 2 Ferricytochrome c + L-lactate → 2 Ferrocytochrome C + 2 H+ + Pyruvate in the cytosol. L-Lactate dehydrogenase, irreversible, encoded by SS1_RS14490 or SS1_RS07075.
- L-lactate + Ubiquinone-8 → Pyruvate + Ubiquinol-8 in the cytosol. L-Lactate dehydrogenase (ubiquinone) (EC 1.1.2.3), encoded by SS1_RS07075 or SS1_RS14490.
- L-lactate + Menaquinone 8 → Menaquinol 8 + Pyruvate in the cytosol. L-Lactate dehydrogenase (menaquinone) (EC 1.1.2.3), encoded by SS1_RS07075 or SS1_RS14490.

Genes: SS1_RS04280, SS1_RS09830, SS1_RS09825, SS1_RS12555, SS1_RS05025, SS1_RS05035, SS1_RS05030, SS1_RS08015, SS1_RS15185, SS1_RS07660, SS1_RS11035, SS1_RS14490, SS1_RS07075, SS1_RS13515, SS1_RS08165, SS1_RS08160, SS1_RS05890, SS1_RS11420, SS1_RS03460